(5Z)-dodecenoate biosynthesis II in Bacteroides xylanisolvens
Subsystem of Generated by homology with MetaCyc database (JunGeng/Microbiota-D3), a genome-scale metabolic model of Bacteroides xylanisolvens. It holds 3 reactions and 2 genes.

1. decanoate oxidase (RXN-18461), EC 1.3.3.6
   Decanoyl-ACP + oxygen → hydrogen peroxide + O-(S-2E-decenoylpantetheine-4'-phosphoryl)-L-serine residue  (system)
   Genes: WP_015531691.1

2. trans-2-decenoyl-ACP isomerase;(2E)-dec-2-enoyl-[acp] isomerase;trans-2-decenoyl-[acyl-carrier-protein] isomerase;trans-2-decenoyl-[acyl-carrier protein] isomerase (5.3.3.14-RXN), EC 5.3.3.14
   O-(S-2E-decenoylpantetheine-4'-phosphoryl)-L-serine residue ⇌ Cis-delta-3-decenoyl-ACPs  (system)
   Genes: WP_015531691.1

3. 3-oxo-cis-Delta5-dodecenoyl-[acp] reductase (RXN0-2142), EC 1.1.1.100
   NADPH + H+ + O-[S-3-oxo-(5Z-dodecenoylpantetheine)-4'-phosphoryl]-L-serine residue → NADP+ + O-[S-(3R)-hydroxy-(5Z)-dodecenoylpantetheine-4'-phosphoryl]-L-serine residue  (system)
   Genes: fabG

Genes: WP_015531691.1, fabG